# Fatty acid metabolism - Rickettsia amblyommatis GAT-30V
KEGG pathway ram01212
Organism: Rickettsia amblyommatis GAT-30V (Prokaryotes > Bacteria > Alphaproteobacteria > Rickettsia)
Projected from a reference pathway through KEGG orthologs, so not all of it need apply to this organism.
Class: Pathway map

[Fatty acid biosynthesis, elongation (module M00083, complete in this genome)]
(1) Acetyl-[acyl-carrier protein] + Malonyl-[acyl-carrier protein] => Acetoacetyl-[acp]. Acetyl-[acyl-carrier protein] + Malonyl-[acyl-carrier protein] <=> Acetoacetyl-[acp] + CO2 + Acyl-carrier protein (R04355, EC 2.3.1.179). Catalysed by 3-oxoacyl-[acyl-carrier-protein] synthase II: MCE_07510.
(2) Acetoacetyl-[acp] => (3R)-3-Hydroxybutanoyl-[acyl-carrier protein]. (3R)-3-Hydroxybutanoyl-[acyl-carrier protein] + NADP+ <=> Acetoacetyl-[acp] + NADPH + H+ (R04533, EC 1.1.1.100). Catalysed by 3-oxoacyl-[acyl-carrier protein] reductase: fabG (MCE_07500).
(3) (3R)-3-Hydroxybutanoyl-[acyl-carrier protein] => But-2-enoyl-[acyl-carrier protein]. (3R)-3-Hydroxybutanoyl-[acyl-carrier protein] <=> But-2-enoyl-[acyl-carrier protein] + H2O (R04428, EC 4.2.1.59). Catalysed by 3-hydroxyacyl-[acyl-carrier-protein] dehydratase: fabZ (MCE_00560).
(4) But-2-enoyl-[acyl-carrier protein] => Butyryl-[acp]. Butyryl-[acp] + NAD+ <=> But-2-enoyl-[acyl-carrier protein] + NADH + H+ (R04429, EC 1.3.1.9). Catalysed by enoyl-[acyl-carrier protein] reductase I: MCE_03330. Alternatively: Butyryl-[acp] + NADP+ <=> But-2-enoyl-[acyl-carrier protein] + NADPH + H+ (R04430, EC 1.3.1.10). Catalysed by enoyl-[acyl-carrier protein] reductase I: MCE_03330.
(5) Butyryl-[acp] + Malonyl-[acyl-carrier protein] => 3-Oxohexanoyl-[acp]. Butyryl-[acp] + Malonyl-[acyl-carrier protein] <=> 3-Oxohexanoyl-[acp] + CO2 + Acyl-carrier protein (R04952, EC 2.3.1.179). Catalysed by 3-oxoacyl-[acyl-carrier-protein] synthase II: MCE_07510.
(6) 3-Oxohexanoyl-[acp] => (3R)-3-Hydroxyhexanoyl-[acyl-carrier protein]. (3R)-3-Hydroxyhexanoyl-[acyl-carrier protein] + NADP+ <=> 3-Oxohexanoyl-[acp] + NADPH + H+ (R04953, EC 1.1.1.100). Catalysed by 3-oxoacyl-[acyl-carrier protein] reductase: fabG.
(7) (3R)-3-Hydroxyhexanoyl-[acyl-carrier protein] => trans-Hex-2-enoyl-[acp]. (3R)-3-Hydroxyhexanoyl-[acyl-carrier protein] <=> trans-Hex-2-enoyl-[acp] + H2O (R04954, EC 4.2.1.59). Catalysed by 3-hydroxyacyl-[acyl-carrier-protein] dehydratase: fabZ.
(8) trans-Hex-2-enoyl-[acp] => Hexanoyl-[acp]. Hexanoyl-[acp] + NAD+ <=> trans-Hex-2-enoyl-[acp] + NADH + H+ (R04955, EC 1.3.1.9). Catalysed by enoyl-[acyl-carrier protein] reductase I: MCE_03330. Alternatively: Hexanoyl-[acp] + NADP+ <=> trans-Hex-2-enoyl-[acp] + NADPH + H+ (R04956, EC 1.3.1.10). Catalysed by enoyl-[acyl-carrier protein] reductase I: MCE_03330.
(9) Hexanoyl-[acp] + Malonyl-[acyl-carrier protein] => 3-Oxooctanoyl-[acp]. Hexanoyl-[acp] + Malonyl-[acyl-carrier protein] <=> 3-Oxooctanoyl-[acp] + CO2 + Acyl-carrier protein (R04957, EC 2.3.1.179). Catalysed by 3-oxoacyl-[acyl-carrier-protein] synthase II: MCE_07510.
(10) 3-Oxooctanoyl-[acp] => (3R)-3-Hydroxyoctanoyl-[acyl-carrier protein]. (3R)-3-Hydroxyoctanoyl-[acyl-carrier protein] + NADP+ <=> 3-Oxooctanoyl-[acp] + NADPH + H+ (R04536, EC 1.1.1.100). Catalysed by 3-oxoacyl-[acyl-carrier protein] reductase: fabG.
(11) (3R)-3-Hydroxyoctanoyl-[acyl-carrier protein] => trans-Oct-2-enoyl-[acp]. (3R)-3-Hydroxyoctanoyl-[acyl-carrier protein] <=> trans-Oct-2-enoyl-[acp] + H2O (R04537, EC 4.2.1.59). Catalysed by 3-hydroxyacyl-[acyl-carrier-protein] dehydratase: fabZ.
(12) trans-Oct-2-enoyl-[acp] => Octanoyl-[acp]. Octanoyl-[acp] + NAD+ <=> trans-Oct-2-enoyl-[acp] + NADH + H+ (R04958, EC 1.3.1.9). Catalysed by enoyl-[acyl-carrier protein] reductase I: MCE_03330. Alternatively: Octanoyl-[acp] + NADP+ <=> trans-Oct-2-enoyl-[acp] + NADPH + H+ (R04959, EC 1.3.1.10). Catalysed by enoyl-[acyl-carrier protein] reductase I: MCE_03330.
(13) Octanoyl-[acp] + Malonyl-[acyl-carrier protein] => 3-Oxodecanoyl-[acp]. Octanoyl-[acp] + Malonyl-[acyl-carrier protein] <=> 3-Oxodecanoyl-[acp] + CO2 + Acyl-carrier protein (R04960, EC 2.3.1.179). Catalysed by 3-oxoacyl-[acyl-carrier-protein] synthase II: MCE_07510.
(14) 3-Oxodecanoyl-[acp] => (3R)-3-Hydroxydecanoyl-[acyl-carrier protein]. (3R)-3-Hydroxydecanoyl-[acyl-carrier protein] + NADP+ <=> 3-Oxodecanoyl-[acp] + NADPH (R04534, EC 1.1.1.100). Catalysed by 3-oxoacyl-[acyl-carrier protein] reductase: fabG.
(15) (3R)-3-Hydroxydecanoyl-[acyl-carrier protein] => trans-Dec-2-enoyl-[acp]. (3R)-3-Hydroxydecanoyl-[acyl-carrier protein] <=> trans-Dec-2-enoyl-[acp] + H2O (R04535, EC 4.2.1.59). Catalysed by 3-hydroxyacyl-[acyl-carrier-protein] dehydratase: fabZ.
(16) trans-Dec-2-enoyl-[acp] => Decanoyl-[acp]. Decanoyl-[acp] + NAD+ <=> trans-Dec-2-enoyl-[acp] + NADH + H+ (R04961, EC 1.3.1.9). Catalysed by enoyl-[acyl-carrier protein] reductase I: MCE_03330. Alternatively: Decanoyl-[acp] + NADP+ <=> trans-Dec-2-enoyl-[acp] + NADPH + H+ (R04962, EC 1.3.1.10). Catalysed by enoyl-[acyl-carrier protein] reductase I: MCE_03330.
(17) Decanoyl-[acp] + Malonyl-[acyl-carrier protein] => 3-Oxododecanoyl-[acp]. Decanoyl-[acp] + Malonyl-[acyl-carrier protein] <=> 3-Oxododecanoyl-[acp] + CO2 + Acyl-carrier protein (R04963, EC 2.3.1.179). Catalysed by 3-oxoacyl-[acyl-carrier-protein] synthase II: MCE_07510.
(18) 3-Oxododecanoyl-[acp] => (3R)-3-Hydroxydodecanoyl-[acyl-carrier protein]. (3R)-3-Hydroxydodecanoyl-[acyl-carrier protein] + NADP+ <=> 3-Oxododecanoyl-[acp] + NADPH + H+ (R04964, EC 1.1.1.100). Catalysed by 3-oxoacyl-[acyl-carrier protein] reductase: fabG.
(19) (3R)-3-Hydroxydodecanoyl-[acyl-carrier protein] => trans-Dodec-2-enoyl-[acp]. (3R)-3-Hydroxydodecanoyl-[acyl-carrier protein] <=> trans-Dodec-2-enoyl-[acp] + H2O (R04965, EC 4.2.1.59). Catalysed by 3-hydroxyacyl-[acyl-carrier-protein] dehydratase: fabZ.
(20) trans-Dodec-2-enoyl-[acp] => Dodecanoyl-[acyl-carrier protein]. Dodecanoyl-[acyl-carrier protein] + NAD+ <=> trans-Dodec-2-enoyl-[acp] + NADH + H+ (R04724, EC 1.3.1.9). Catalysed by enoyl-[acyl-carrier protein] reductase I: MCE_03330. Alternatively: Dodecanoyl-[acyl-carrier protein] + NADP+ <=> trans-Dodec-2-enoyl-[acp] + NADPH + H+ (R04725, EC 1.3.1.10). Catalysed by enoyl-[acyl-carrier protein] reductase I: MCE_03330.
(21) Dodecanoyl-[acyl-carrier protein] + Malonyl-[acyl-carrier protein] => 3-Oxotetradecanoyl-[acp]. Dodecanoyl-[acyl-carrier protein] + Malonyl-[acyl-carrier protein] <=> 3-Oxotetradecanoyl-[acp] + CO2 + Acyl-carrier protein (R04726, EC 2.3.1.179). Catalysed by 3-oxoacyl-[acyl-carrier-protein] synthase II: MCE_07510.
(22) 3-Oxotetradecanoyl-[acp] => (3R)-3-Hydroxytetradecanoyl-[acyl-carrier protein]. (3R)-3-Hydroxytetradecanoyl-[acyl-carrier protein] + NADP+ <=> 3-Oxotetradecanoyl-[acp] + NADPH + H+ (R04566, EC 1.1.1.100). Catalysed by 3-oxoacyl-[acyl-carrier protein] reductase: fabG.
(23) (3R)-3-Hydroxytetradecanoyl-[acyl-carrier protein] => trans-Tetradec-2-enoyl-[acp]. (3R)-3-Hydroxytetradecanoyl-[acyl-carrier protein] <=> trans-Tetradec-2-enoyl-[acp] + H2O (R04568, EC 4.2.1.59). Catalysed by 3-hydroxyacyl-[acyl-carrier-protein] dehydratase: fabZ.
(24) trans-Tetradec-2-enoyl-[acp] => Tetradecanoyl-[acp]. Tetradecanoyl-[acp] + NAD+ <=> trans-Tetradec-2-enoyl-[acp] + NADH + H+ (R04966, EC 1.3.1.9). Catalysed by enoyl-[acyl-carrier protein] reductase I: MCE_03330. Alternatively: Tetradecanoyl-[acp] + NADP+ <=> trans-Tetradec-2-enoyl-[acp] + NADPH + H+ (R04967, EC 1.3.1.10). Catalysed by enoyl-[acyl-carrier protein] reductase I: MCE_03330.
(25) Tetradecanoyl-[acp] + Malonyl-[acyl-carrier protein] => 3-Oxohexadecanoyl-[acp]. Tetradecanoyl-[acp] + Malonyl-[acyl-carrier protein] <=> 3-Oxohexadecanoyl-[acp] + CO2 + Acyl-carrier protein (R04968, EC 2.3.1.179). Catalysed by 3-oxoacyl-[acyl-carrier-protein] synthase II: MCE_07510.
(26) 3-Oxohexadecanoyl-[acp] => (3R)-3-Hydroxypalmitoyl-[acyl-carrier protein]. (3R)-3-Hydroxypalmitoyl-[acyl-carrier protein] + NADP+ <=> 3-Oxohexadecanoyl-[acp] + NADPH + H+ (R04543, EC 1.1.1.100). Catalysed by 3-oxoacyl-[acyl-carrier protein] reductase: fabG.
(27) (3R)-3-Hydroxypalmitoyl-[acyl-carrier protein] => trans-Hexadec-2-enoyl-[acp]. (3R)-3-Hydroxypalmitoyl-[acyl-carrier protein] <=> trans-Hexadec-2-enoyl-[acp] + H2O (R04544, EC 4.2.1.59). Catalysed by 3-hydroxyacyl-[acyl-carrier-protein] dehydratase: fabZ.
(28) trans-Hexadec-2-enoyl-[acp] => Hexadecanoyl-[acp]. Hexadecanoyl-[acp] + NAD+ <=> trans-Hexadec-2-enoyl-[acp] + NADH + H+ (R04969, EC 1.3.1.9). Catalysed by enoyl-[acyl-carrier protein] reductase I: MCE_03330. Alternatively: Hexadecanoyl-[acp] + NADP+ <=> trans-Hexadec-2-enoyl-[acp] + NADPH + H+ (R04970, EC 1.3.1.10). Catalysed by enoyl-[acyl-carrier protein] reductase I: MCE_03330.

[Fatty acid biosynthesis, initiation (module M00082, partly present)]
(1) Acetyl-CoA => Malonyl-CoA. Reaction R00742. No gene is listed for this step.
(2) Malonyl-CoA => Malonyl-[acyl-carrier protein]. Malonyl-CoA + Acyl-carrier protein <=> CoA + Malonyl-[acyl-carrier protein] (R01626, EC 2.3.1.39). Catalysed by [acyl-carrier-protein] S-malonyltransferase: MCE_07175.
(3) From the substrate of step 1: Acetyl-CoA => Acetyl-[acyl-carrier protein]. Reaction R01624. No gene is listed for this step.
(4) Acetyl-[acyl-carrier protein] + Malonyl-[acyl-carrier protein] => Acetoacetyl-[acp]. Reaction R04355 (MCE_07510), as in step 1 of module M00083.
* Alternative to steps 3-4: Acetyl-CoA + Malonyl-[acyl-carrier protein] => Acetoacetyl-[acp]. Acetyl-CoA + Malonyl-[acyl-carrier protein] <=> Acetoacetyl-[acp] + CoA + CO2 (R10707, EC 2.3.1.180). Catalysed by 3-oxoacyl-[acyl-carrier-protein] synthase III: MCE_07565.

[Further reactions]
* trans-Hexadec-2-enoyl-CoA <=> (S)-3-Hydroxyhexadecanoyl-CoA. (S)-3-Hydroxyhexadecanoyl-CoA <=> trans-Hexadec-2-enoyl-CoA + H2O (R04738, EC 4.2.1.17). Catalysed by 3-hydroxyacyl-CoA dehydrogenase / enoyl-CoA hydratase / 3-hydroxybutyryl-CoA epimerase: MCE_04950.
* (S)-3-Hydroxyhexadecanoyl-CoA <=> 3-Oxopalmitoyl-CoA. (S)-3-Hydroxyhexadecanoyl-CoA + NAD+ <=> 3-Oxopalmitoyl-CoA + NADH + H+ (R04737, EC 1.1.1.35). Catalysed by 3-hydroxyacyl-CoA dehydrogenase / enoyl-CoA hydratase / 3-hydroxybutyryl-CoA epimerase: MCE_04950.
* trans-Tetradec-2-enoyl-CoA <=> (S)-3-Hydroxytetradecanoyl-CoA. (S)-3-Hydroxytetradecanoyl-CoA <=> trans-Tetradec-2-enoyl-CoA + H2O (R04740, EC 4.2.1.17). Catalysed by 3-hydroxyacyl-CoA dehydrogenase / enoyl-CoA hydratase / 3-hydroxybutyryl-CoA epimerase: MCE_04950.
* (S)-3-Hydroxytetradecanoyl-CoA <=> 3-Oxotetradecanoyl-CoA. (S)-3-Hydroxytetradecanoyl-CoA + NAD+ <=> 3-Oxotetradecanoyl-CoA + NADH (R04739, EC 1.1.1.35). Catalysed by 3-hydroxyacyl-CoA dehydrogenase / enoyl-CoA hydratase / 3-hydroxybutyryl-CoA epimerase: MCE_04950.
* 2-trans-Dodecenoyl-CoA <=> (S)-3-Hydroxydodecanoyl-CoA. (S)-3-Hydroxydodecanoyl-CoA <=> 2-trans-Dodecenoyl-CoA + H2O (R04170, EC 4.2.1.17). Catalysed by 3-hydroxyacyl-CoA dehydrogenase / enoyl-CoA hydratase / 3-hydroxybutyryl-CoA epimerase: MCE_04950.
* (S)-3-Hydroxydodecanoyl-CoA <=> 3-Oxododecanoyl-CoA. (S)-3-Hydroxydodecanoyl-CoA + NAD+ <=> 3-Oxododecanoyl-CoA + NADH + H+ (R04741, EC 1.1.1.35). Catalysed by 3-hydroxyacyl-CoA dehydrogenase / enoyl-CoA hydratase / 3-hydroxybutyryl-CoA epimerase: MCE_04950.
* trans-Dec-2-enoyl-CoA <=> (S)-Hydroxydecanoyl-CoA. (S)-Hydroxydecanoyl-CoA <=> trans-Dec-2-enoyl-CoA + H2O (R04744, EC 4.2.1.17). Catalysed by 3-hydroxyacyl-CoA dehydrogenase / enoyl-CoA hydratase / 3-hydroxybutyryl-CoA epimerase: MCE_04950.
* trans-Oct-2-enoyl-CoA <=> (S)-3-Hydroxyoctanoyl-CoA. (S)-3-Hydroxyoctanoyl-CoA <=> trans-Oct-2-enoyl-CoA + H2O (R04746, EC 4.2.1.17). Catalysed by 3-hydroxyacyl-CoA dehydrogenase / enoyl-CoA hydratase / 3-hydroxybutyryl-CoA epimerase: MCE_04950.
* (S)-3-Hydroxyoctanoyl-CoA <=> 3-Oxooctanoyl-CoA. (S)-3-Hydroxyoctanoyl-CoA + NAD+ <=> 3-Oxooctanoyl-CoA + NADH + H+ (R04745, EC 1.1.1.35). Catalysed by 3-hydroxyacyl-CoA dehydrogenase / enoyl-CoA hydratase / 3-hydroxybutyryl-CoA epimerase: MCE_04950.
* trans-Hex-2-enoyl-CoA <=> (S)-Hydroxyhexanoyl-CoA. (S)-Hydroxyhexanoyl-CoA <=> trans-Hex-2-enoyl-CoA + H2O (R04749, EC 4.2.1.17). Catalysed by 3-hydroxyacyl-CoA dehydrogenase / enoyl-CoA hydratase / 3-hydroxybutyryl-CoA epimerase: MCE_04950.
* (S)-Hydroxyhexanoyl-CoA <=> 3-Oxohexanoyl-CoA. (S)-Hydroxyhexanoyl-CoA + NAD+ <=> 3-Oxohexanoyl-CoA + NADH + H+ (R04748, EC 1.1.1.35). Catalysed by 3-hydroxyacyl-CoA dehydrogenase / enoyl-CoA hydratase / 3-hydroxybutyryl-CoA epimerase: MCE_04950.
* 3-Oxohexanoyl-CoA <=> Butanoyl-CoA + Acetyl-CoA. Acetyl-CoA + Butanoyl-CoA <=> CoA + 3-Oxohexanoyl-CoA (R01177, EC 2.3.1.9). Catalysed by acetyl-CoA C-acetyltransferase: MCE_07270.
* Crotonoyl-CoA <=> (S)-3-Hydroxybutanoyl-CoA. (S)-3-Hydroxybutanoyl-CoA <=> Crotonoyl-CoA + H2O (R03026, EC 4.2.1.17). Catalysed by 3-hydroxyacyl-CoA dehydrogenase / enoyl-CoA hydratase / 3-hydroxybutyryl-CoA epimerase: MCE_04950.
* (S)-3-Hydroxybutanoyl-CoA <=> Acetoacetyl-CoA. (S)-3-Hydroxybutanoyl-CoA + NAD+ <=> Acetoacetyl-CoA + NADH + H+ (R01975, EC 1.1.1.35). Catalysed by 3-hydroxyacyl-CoA dehydrogenase / enoyl-CoA hydratase / 3-hydroxybutyryl-CoA epimerase: MCE_04950.
* Acetoacetyl-CoA <=> Acetyl-CoA. 2 Acetyl-CoA <=> CoA + Acetoacetyl-CoA (R00238, EC 2.3.1.9). Catalysed by acetyl-CoA C-acetyltransferase: MCE_07270.
* Hexadecanoyl-[acp] => 3-Oxostearoyl-[acp]. Hexadecanoyl-[acp] + Malonyl-[acyl-carrier protein] <=> 3-Oxostearoyl-[acp] + Acyl-carrier protein + CO2 (R07762, EC 2.3.1.179). Catalysed by 3-oxoacyl-[acyl-carrier-protein] synthase II: MCE_07510.
* 3-Oxostearoyl-[acp] => (3R)-3-Hydroxyoctadecanoyl-[acyl-carrier protein]. 3-Oxostearoyl-[acp] + NADPH + H+ <=> (3R)-3-Hydroxyoctadecanoyl-[acyl-carrier protein] + NADP+ (R07763, EC 1.1.1.100). Catalysed by 3-oxoacyl-[acyl-carrier protein] reductase: fabG.
* (3R)-3-Hydroxyoctadecanoyl-[acyl-carrier protein] => (2E)-Octadecenoyl-[acp]. (3R)-3-Hydroxyoctadecanoyl-[acyl-carrier protein] <=> (2E)-Octadecenoyl-[acp] + H2O (R07764, EC 2.3.1.-, 4.2.1.-). Catalysed by 3-hydroxyacyl-[acyl-carrier-protein] dehydratase: fabZ.
* (2E)-Octadecenoyl-[acp] => Octadecanoyl-[acyl-carrier protein]. (2E)-Octadecenoyl-[acp] + NADH + H+ <=> Octadecanoyl-[acyl-carrier protein] + NAD+ (R07765, EC 1.3.1.9). Catalysed by enoyl-[acyl-carrier protein] reductase I: MCE_03330.
* Links Stearoyl-CoA and Oleoyl-CoA. Stearoyl-CoA + 2 Ferrocytochrome b5 + Oxygen + 2 H+ <=> Oleoyl-CoA + 2 Ferricytochrome b5 + 2 H2O (R02222, EC 1.14.19.1). Catalysed by stearoyl-CoA desaturase (Delta-9 desaturase): MCE_00955.

[Modules complete in this genome]
* Fatty acid biosynthesis, elongation (M00083)
